Lactobacillus reuteri strain KLR3002 (Tjmoutinho/Lactobacillus): Thiamine metabolism
Organism: Limosilactobacillus reuteri
7 reactions and 7 genes.
The model file names no subsystems; reactions are grouped by the subsystem or pathway that their identifiers have in BiGG, VMH, KEGG or MetaCyc, so a group may be only a fragment of its pathway.

- ATP + Toxopyrimidine ⇌ ADP + H+ + 4-Amino-5-phosphomethyl-2-methylpyrimidine in the cytosol. ATP:4-amino-5-hydroxymethyl-2-methylpyrimidine 5-phosphotransferase (EC 2.7.1.49), encoded by 1598_._299_._peg_._1569 or 1598_._299_._peg_._586.
- ATP + H+ + 4-Amino-5-phosphomethyl-2-methylpyrimidine ⇌ ADP + 4-Amino-2-methyl-5-diphosphomethylpyrimidine in the cytosol. ATP:4-amino-2-methyl-5-phosphomethylpyrimidine phosphotransferase (EC 2.7.4.7), encoded by 1598_._299_._peg_._1569 or 1598_._299_._peg_._586.
- 4-Methyl-5--2-phosphoethyl-thiazole + 4-Amino-2-methyl-5-diphosphomethylpyrimidine ⇌ PPi + Thiamine phosphate in the cytosol. 2-methyl-4-amino-5-hydroxymethylpyrimidine-diphosphate:4-methyl-5-(2-phosphoethyl)-thiazole 2-methyl-4-aminopyridine-5-methenyltransferase (EC 2.5.1.3), encoded by 1598_._299_._peg_._1568.
- ATP + H+ + Thiamine phosphate ⇌ ADP + TPP in the cytosol. ATP:thiamin-phosphate phosphotransferase (EC 2.7.4.16), encoded by 1598_._299_._peg_._1789.
- ATP + Thiamin ⇌ AMP + TPP + H+ in the cytosol. ATP:thiamine diphosphotransferase (EC 2.7.6.2), encoded by 1598_._299_._peg_._1009.
- Pyruvate + H+ + Glyceraldehyde3-phosphate → CO2 + 1-deoxy-D-xylulose5-phosphate in the cytosol. 1-Deoxy-D-xylulose-5-phosphate pyruvate-lyase (carboxylating) (EC 2.2.1.7), encoded by 1598_._299_._peg_._1742.
- ATP + 4-Methyl-5--2-hydroxyethyl-thiazole ⇌ ADP + H+ + 4-Methyl-5--2-phosphoethyl-thiazole in the cytosol. ATP:4-methyl-5-(2-hydroxyethyl)-thiazole 2-phosphotransferase (EC 2.7.1.50), encoded by 1598_._299_._peg_._1570.